Path2Models BMID000000142129: C5-Branched dibasic acid metabolism
Organism: Streptococcus suis ST1
5 reactions and 6 genes.
The model assigns no subsystems; reactions are grouped by the KEGG pathway of their KEGG reaction, so a group may be only a fragment of its pathway. Arrows are two-way because the pipeline did not curate directions.

1. R03898, EC 4.2.1.35
   H2O + citraconate(2-) ⇌ D-erythro-3-methylmalate(2-)  (intracellular)
   Genes: SSUST1_1840 or SSUST1_1841

2. (2R,3S)-3-methylmalate:NAD+ oxidoreductase, EC 1.1.1.85, 1.1.1.n5
   NADH(2-) + CO(2) + 2-oxobutanoate ⇌ D-erythro-3-methylmalate(2-) + NAD(+)  (intracellular)
   Genes: SSUST1_1842

3. (R)-2-Methylmalate hydro-lyase, EC 4.2.1.35
   H2O + citraconate(2-) ⇌ D-citramalate(2-)  (intracellular)
   Genes: SSUST1_1840 or SSUST1_1841

4. pyruvate:pyruvate acetaldehydetransferase (decarboxylating), EC 2.2.1.6, 4.1.3.18
   H(+) + 2 pyruvate ⇌ CO(2) + 2-acetyllactate  (intracellular)
   Genes: SSUST1_1773 or SSUST1_1774

5. 2-Acetolactate carboxy-lyase, EC 4.1.1.5
   H(+) + 2-acetyllactate ⇌ CO(2) + (R)-acetoin  (intracellular)
   Genes: SSUST1_1392

Genes: SSUST1_1840, SSUST1_1841, SSUST1_1842, SSUST1_1773, SSUST1_1774, SSUST1_1392